Phenylalanine, tyrosine and tryptophan biosynthesis in Lactiplantibacillus plantarum WCFS1
Subsystem of Lactobacillus plantarum WCFS1 (Tjmoutinho/Lactobacillus), a genome-scale metabolic model of Lactiplantibacillus plantarum WCFS1. It holds 16 reactions and 15 genes.
The model file names no subsystems; reactions are grouped by the subsystem or pathway that their identifiers have in BiGG, VMH, KEGG or MetaCyc, so a group may be only a fragment of its pathway.

1. ATP:shikimate 3-phosphotransferase, EC 2.7.1.71
   ATP + Shikimate <-> ADP + H+ + 3-phosphoshikimate  (cytosol)
   Genes: 220668_._9_._peg_._1718

2. Phosphoenolpyruvate:3-phosphoshikimate 5-O-(1-carboxyvinyl)-transferase, EC 2.5.1.19
   Phosphoenolpyruvate + 3-phosphoshikimate -> Phosphate + 5-O--1-Carboxyvinyl-3-phosphoshikimate  (cytosol)

3. 5-O-(1-Carboxyvinyl)-3-phosphoshikimate phosphate-lyase (chorismate-forming), EC 4.2.3.5
   5-O--1-Carboxyvinyl-3-phosphoshikimate -> Phosphate + Chorismate  (cytosol)
   Genes: 220668_._9_._peg_._1722

4. Chorismate pyruvate-lyase (amino-accepting), EC 4.1.3.27
   L-Glutamine + Chorismate -> Pyruvate + L-Glutamate + H+ + Anthranilate  (cytosol)
   Genes: 220668_._9_._peg_._1393

5. N-(5-Phospho-D-ribosyl)anthranilate:pyrophosphate phosphoribosyl-transferase, EC 2.4.2.18
   Anthranilate + PRPP -> PPi + H+ + N-5-phosphoribosyl-anthranilate  (cytosol)
   Genes: 220668_._9_._peg_._1395

6. N-(5-Phospho-beta-D-ribosyl)anthranilate ketol-isomerase, EC 5.3.1.24
   N-5-phosphoribosyl-anthranilate <-> 1-(2-carboxyphenylamino)-1-deoxyribulose 5-phosphate  (cytosol)
   Genes: 220668_._9_._peg_._1397

7. 1-(2-Carboxyphenylamino)-1-deoxy-D-ribulose-5-phosphate carboxy-lyase(cyclizing), EC 4.1.1.48
   H+ + 1-(2-carboxyphenylamino)-1-deoxyribulose 5-phosphate -> H2O + CO2 + Indoleglycerol phosphate  (cytosol)
   Genes: 220668_._9_._peg_._1396

8. (1S,2R)-1-C-(indol-3-yl)glycerol 3-phosphate D-glyceraldehyde-3-phosphate-lyase, EC 4.1.2.8, 4.2.1.20
   Indoleglycerol phosphate <-> Glyceraldehyde3-phosphate + indol  (cytosol)
   Genes: 220668_._9_._peg_._1398 and 220668_._9_._peg_._1399

9. L-serine hydro-lyase (adding indole; L-tryptophan-forming), EC 4.2.1.122, 4.2.1.20
   L-Serine + indol -> H2O + L-Tryptophan  (cytosol)
   Genes: 220668_._9_._peg_._1398 and 220668_._9_._peg_._1399

10. chorismate pyruvate-lyase (amino-accepting; anthranilate-forming), EC 4.1.3.27
   NH3 + Chorismate -> H2O + Pyruvate + H+ + Anthranilate  (cytosol)
   Genes: 220668_._9_._peg_._1393

11. Prephenate:NAD+ oxidoreductase(decarboxylating), EC 1.3.1.12
   NAD + Prephenate -> NADH + CO2 + p-hydroxyphenylpyruvate  (cytosol)
   Genes: 220668_._9_._peg_._1719

12. Prephenate:NADP+ oxidoreductase(decarboxylating), EC 1.3.1.13
   NADP + Prephenate -> NADPH + CO2 + p-hydroxyphenylpyruvate  (cytosol)
   Genes: 220668_._9_._peg_._1719

13. Shikimate:NADP+ 3-oxidoreductase, EC 1.1.1.25, 1.1.1.282
   NADP + Shikimate <-> NADPH + H+ + 3-Dehydroshikimate  (cytosol)
   Genes: 220668_._9_._peg_._2910 or 220668_._9_._peg_._2914 or 220668_._9_._peg_._2915

14. Phosphoenolpyruvate:D-erythrose-4-phosphate C-(1-carboxyvinyl)transferase (phosphate hydrolysing, 2-carboxy-2-oxoethyl-forming), EC 2.5.1.54, 4.1.2.15
   H2O + Phosphoenolpyruvate + D-Erythrose4-phosphate -> Phosphate + DAHP  (cytosol)
   Genes: 220668_._9_._peg_._919

15. 2-Dehydro-3-deoxy-D-arabino-heptonate 7-phosphate phosphate-lyase (cyclyzing), EC 4.2.3.4
   DAHP -> Phosphate + 5-Dehydroquinate  (cytosol)
   Genes: 220668_._9_._peg_._920

16. 3-Dehydroquinate hydro-lyase, EC 4.2.1.10
   5-Dehydroquinate -> H2O + 3-Dehydroshikimate  (cytosol)
   Genes: 220668_._9_._peg_._2909